Roseibacterium-elongatum (paromita98/RECONSTRUCTION-OF-GENOME-SCALE-METABOLIC-MODEL): ethanolamine utilization
Organism: Roseicyclus elongatus
22 reactions and 2 genes.

1. ATP:acetate phosphotransferase (rxn00225_c0), EC 2.7.2.15, 2.7.2.1
   ATP + Acetate <-> ADP + Acetylphosphate  (cytosol)

2. acetyl-CoA:phosphate acetyltransferase (rxn00173_c0), EC 2.3.1.8
   Phosphate + Acetyl-CoA <-> CoA + Acetylphosphate  (cytosol)

3. ethanolamine ammonia-lyase (acetaldehyde-forming) (rxn00539_c0), EC 4.3.1.7
   Aminoethanol -> NH3 + Acetaldehyde  (cytosol)
   Genes: NZ_CP004372_1_2229072_2230379

4. acetaldehyde:NAD+ oxidoreductase (CoA-acetylating) (rxn00171_c0), EC 1.2.1.10
   NAD + CoA + Acetaldehyde <-> H+ + NADH + Acetyl-CoA  (cytosol)

5. Ethanol:NAD+ oxidoreductase (rxn00543_c0), EC 1.1.1.1
   NAD + Ethanol <-> H+ + NADH + Acetaldehyde  (cytosol)

6. Glycerol:NAD+ oxidoreductase (rxn00763_c0), EC 1.1.1.1
   NAD + Glycerol <-> H+ + NADH + D-Glyceraldehyde  (cytosol)

7. butanal:NAD+ oxidoreductase (CoA-acylating) (rxn00869_c0), EC 1.2.1.10
   NAD + CoA + Butanal <-> H+ + NADH + Butyryl-CoA  (cytosol)

8. Retinol:NAD+ oxidoreductase (rxn01530_c0), EC 1.1.1.105
   NAD + Retinol <-> H+ + NADH + Retinal  (cytosol)
   Genes: NZ_CP004372_1_1499462_1498662

9. Propane-1,3-diol:NAD+ 1-oxidoreductase (rxn01710_c0), EC 1.1.1.1
   H+ + NADH + Propanal <-> NAD + Optal  (cytosol)

10. Phenylethylalcohol:NAD+ oxidoreductase (rxn01902_c0), EC 1.1.1.1
   NAD + 2-phenylethanol <-> H+ + NADH + alpha-Tolualdehyde  (cytosol)

11. 4-Hydroxyphenylethanol:NAD+ oxidoreductase (rxn02996_c0), EC 1.1.1.1
   NAD + Tyrosol <-> H+ + NADH + 4-Hydroxyphenylacetaldehyde  (cytosol)

12. rxn03282 (rxn03282_c0), EC 1.1.1.1
   NAD + 5beta-Cholestane-3alpha,7alpha,26-triol <-> H+ + NADH + 3alpha,7alpha-Dihydroxy-5beta-cholestan-26-al  (cytosol)

13. 3,4-Dihydroxyphenylethyleneglycol:NAD+ oxidoreductase (rxn03333_c0), EC 1.1.1.1
   NAD + 3,4-Dihydroxyphenylethyleneglycol <-> H+ + NADH + 3,4-Dihydroxymandelaldehyde  (cytosol)

14. 3-Methylbutanol:NAD(P) oxidoreductase (rxn03955_c0), EC 1.1.1.1
   NAD + Isoamyl alcohol <-> H+ + NADH + 3-Methylbutanal  (cytosol)

15. 1-hydroxymethylnaphthalene:NAD+ oxidoreductase (rxn04726_c0), EC 1.1.1.1
   NAD + 1-Naphthalenemethanol <-> H+ + NADH + 1-Naphthaldehyde  (cytosol)

16. (2-naphthyl)methanol:NAD+ oxidoreductase (rxn04736_c0), EC 1.1.1.1
   NAD + (2-Naphthyl)methanol <-> H+ + NADH + 2-Naphthaldehyde  (cytosol)

17. Trichloroethanol:NAD+ oxidoreductase (rxn04908_c0), EC 1.1.1.1
   H+ + NADH + Chloral hydrate -> H2O + NAD + Trichloroethanol  (cytosol)

18. alcophosphamide:NAD+ oxidoreductase (rxn11809_c0), EC 1.1.1.1
   H+ + NADH + Aldophosphamide <-> NAD + Alcophosphamide  (cytosol)

19. 2-phenyl-1,3-propanediol monocarbamate:NAD+ oxidoreductase (rxn11834_c0), EC 1.1.1.1
   NAD + 2-Phenyl-1,3-propanediol monocarbamate <-> H+ + NADH + 3-Carbamoyl-2-phenylpropionaldehyde  (cytosol)

20. 4-hydroxy-5-phenyltetrahydro-1,3-oxazin-2-one:NAD+ oxidoreductase (rxn11838_c0), EC 1.1.1.1
   NAD + 4-Hydroxy-5-phenyltetrahydro-1,3-oxazin-2-one <-> H+ + NADH + 5-Phenyl-1,3-oxazinane-2,4-dione  (cytosol)

21. trans-3-Chloro-2-propene-1-ol:NAD+ oxidoreductase (rxn14054_c0), EC 1.1.1.1
   NAD + trans-3-Chloro-2-propene-1-ol <-> H+ + NADH + 3-Chloroallyl aldehyde  (cytosol)

22. cis-3-Chloro-2-propene-1-ol:NAD+ oxidoreductase (rxn14089_c0), EC 1.1.1.1
   NAD + cis-3-Chloro-2-propene-1-ol <-> H+ + NADH + cis-3-Chloroallyl aldehyde  (cytosol)

Genes: NZ_CP004372_1_2229072_2230379, NZ_CP004372_1_1499462_1498662